Eicosanoid metabolism in Homo sapiens
Subsystem of blankName (saracardoso/Metabolic_Models), a genome-scale metabolic model of Homo sapiens. It holds 30 reactions and 32 genes.

1. MAR08545, EC 1.13.11.-
   arachidonate + O2 -> 12(R)-HPETE  (cytosol)
   Genes: ALOX12B

2. MAR08546
   (13E)-11alpha-hydroxy-9,15-dioxoprost-13-enoate + H+ + NADPH <-> NADP+ + prostaglandin E1  (cytosol)
   Genes: DHRS4 or CBR1 or CBR3

3. MAR08547
   H2O + leukotriene C4 <-> glycine + leukotriene F4  (cytosol)

4. MAR08552
   H2O + LTD4 <-> glycine + leukotriene E4  (cytosol)

5. MAR08549
   H2O + leukotriene F4 -> glutamate + leukotriene E4  (cytosol) Closed in the default model.

6. MAR08550, EC 4.4.1.20
   GSH + leukotriene A4 -> leukotriene C4  (endoplasmic reticulum)
   Genes: LTC4S

7. MAR08548, EC 2.3.2.2
   H2O + leukotriene C4 <-> glutamate + LTD4  (endoplasmic reticulum)
   Genes: GGT5 or GGT1 or GGTLC2 or GGT7 or GGT2P or GGTLC1 or GGT6

8. MAR08554, EC 1.14.14.1
   arachidonate + H+ + NADPH + O2 -> 12-hydroxy-arachidonate + H2O + NADP+  (endoplasmic reticulum)
   Genes: CYP2F1

9. MAR08555, EC 1.14.14.1
   arachidonate + H+ + NADPH + O2 -> 18-hydroxy-arachidonate + H2O + NADP+  (endoplasmic reticulum)
   Genes: CYP4F8

10. MAR08556, EC 1.14.14.1
   arachidonate + H+ + NADPH + O2 -> 10-HETE + H2O + NADP+  (endoplasmic reticulum)
   Genes: CYP4F12

11. MAR08557, EC 1.14.99.1
   arachidonate + H+ + NADPH + 2 O2 -> H2O + NADP+ + prostaglandin H2  (cytosol)
   Genes: PTGS2 or PTGS1 Closed in the default model.

12. MAR08558, EC 1.14.99.1
   arachidonate + H+ + NADPH + 2 O2 -> H2O + NADP+ + prostaglandin H2  (endoplasmic reticulum)
   Genes: PTGS2 or PTGS1 Closed in the default model.

13. MAR08559, EC 5.3.99.2
   prostaglandin D2 <-> prostaglandin H2  (endoplasmic reticulum)
   Genes: PTGDS or HPGDS

14. MAR08560, EC 5.3.99.3
   prostaglandin E2 -> prostaglandin H2  (endoplasmic reticulum)
   Genes: PTGES3 or PTGES2 or PTGES Closed in the default model.

15. MAR08561
   20-OH-LTB4 + O2 -> 20-COOH-LTB4 + H+ + H2O  (endoplasmic reticulum) Closed in the default model.

16. Cytochrome P450 Leukotriene B4
   20-OH-LTB4 + NADPH + 1.5 O2 -> 20-COOH-LTB4 + 2 H2O + NADP+  (endoplasmic reticulum)
   Evidence: PMID 11160764, 2172735, 3001504

17. RE2078M
   prostaglandin E2 -> H2O + prostaglandin A2  (mitochondria)
   Evidence: PMID 10200320, 234423 Closed in the default model.

18. Long-Chain-Fatty-Acid- Coenzyme A Ligase, EC 6.2.1.3
   6,7-dihydro-5-oxo-12-epi-LTB4 + ATP + CoA <-> 5-oxo-12(R)-hydroxy-eicosa-(8E,10E,14Z)-trienoyl-CoA + AMP + PPi  (mitochondria)
   Genes: ACSL4 or ACSL3 or ACSL1 or ACSL6 or ACSL5
   Evidence: PMID 9784915

19. Long-Chain-Fatty-Acid- Coenzyme A Ligase, EC 6.2.1.3
   6,7-dihydro-5-oxo-12-epi-LTB4 + ATP + CoA <-> 5-oxo-12(R)-hydroxy-eicosa-(8E,10E,14Z)-trienoyl-CoA + AMP + PPi  (endoplasmic reticulum)
   Genes: ACSL4 or ACSL3 or SLC27A2 or ACSL1 or ACSL6 or ACSL5
   Evidence: PMID 9784915

20. Long-Chain-Fatty-Acid- Coenzyme A Ligase, EC 6.2.1.3
   6,7-dihydro-5-oxo-12-epi-LTB4 + ATP + CoA <-> 5-oxo-12(R)-hydroxy-eicosa-(8E,10E,14Z)-trienoyl-CoA + AMP + PPi  (peroxisome)
   Genes: ACSL4 or ACSL3 or SLC27A2 or ACSL1 or ACSL6 or ACSL5
   Evidence: PMID 9784915

21. RE3421R
   prostaglandin J2 -> delta-12-prostaglandin J2  (endoplasmic reticulum)
   Evidence: PMID 11786541, 8521498 Closed in the default model.

22. Leukotriene-B4 20-Monooxygenase, EC 1.14.13.30
   10,11-dihydro-12-epi-LTB4 + H+ + NADPH + O2 -> 20-OH-10,11-dihydro-LTB4 + H2O + NADP+  (cytosol)
   Evidence: PMID 8244977, 9862787

23. Leukotriene-B4 20-Monooxygenase, EC 1.14.13.30
   H+ + NADPH + O2 + 10,11-dihydro-12-epi-LTB4 -> 20-OH-10,11-dihydro-LTB4 + H2O + NADP+  (endoplasmic reticulum)
   Genes: CYP4F22 or CYP4F2 or CYP4F3
   Evidence: PMID 8244977, 9862787 Closed in the default model.

24. Long-Chain-Fatty-Acid- Coenzyme A Ligase, EC 6.2.1.3
   10,11-dihydro-12-epi-LTB4 + ATP + CoA <-> 10,11-dihydro-LTB4-CoA + AMP + PPi  (mitochondria)
   Genes: ACSL4 or ACSL3 or ACSL1 or ACSL6 or ACSL5
   Evidence: PMID 9784915

25. Long-Chain-Fatty-Acid- Coenzyme A Ligase, EC 6.2.1.3
   ATP + CoA + 10,11-dihydro-12-epi-LTB4 -> 10,11-dihydro-LTB4-CoA + AMP + PPi  (endoplasmic reticulum)
   Genes: ACSL4 or ACSL3 or SLC27A2 or ACSL1 or ACSL6 or ACSL5
   Evidence: PMID 9784915 Closed in the default model.

26. Long-Chain-Fatty-Acid- Coenzyme A Ligase, EC 6.2.1.3
   10,11-dihydro-12-epi-LTB4 + ATP + CoA <-> 10,11-dihydro-LTB4-CoA + AMP + PPi  (peroxisome)
   Genes: ACSL4 or ACSL3 or SLC27A2 or ACSL1 or ACSL6 or ACSL5
   Evidence: PMID 9784915

27. RE3452C
   3 arachidonate + 5 H+ + 5 O2- -> 3 12-peroxy-(5Z,8Z,10E,14Z)-eicosatetraenoate + 4 H2O  (cytosol)
   Evidence: PMID 2123555

28. RE3490C, EC 3.1.2.2
   15(S)-HPETE -> 15(S)-HEPE + H2O  (cytosol)
   Evidence: PMID 11034610 Closed in the default model.

29. Formation of 15-Keto-Prostaglandin F2A, EC 1.1.1.141, 1.1.1.196
   NAD+ + prostaglandin F2alpha <-> H+ + NADH + 15-Keto-Prostaglandin F2A  (cytosol)
   Genes: HPGD
   Evidence: PMID 21962087

30. Formation of Thromboxane B2
   H2O + thromboxane A2 <-> thromboxane B2  (cytosol)
   Evidence: PMID 21962087